Armatimonadota (hariszaf/metabolic_toy_model): Amino sugar and nucleotide sugar metabolism
Organism: an organism or community that the file does not name
11 reactions and 9 genes.
The model file names no subsystems; reactions are grouped by the subsystem or pathway that their identifiers have in BiGG, VMH, KEGG or MetaCyc, so a group may be only a fragment of its pathway.

reaction | equation | compartment | EC | gene rule | PMID
rxn08044_c0: N-acetylmuramate 6-phosphate hydro-lyase (N-acetyl-D-glucosamine 6-phosphate forming) | H2O + MurNAc 6-phosphate <=> H+ + D-Lactate + N-Acetyl-D-glucosamine 6-phosphate | cytosol | 4.2.1.126 | ENSB:vZl3XjMxyjlJQ4V | -
rxn01484_c0: N-Acetyl-D-glucosamine-6-phosphate amidohydrolase | H2O + N-Acetyl-D-glucosamine 6-phosphate <=> Acetate + D-Glucosamine phosphate | cytosol | 3.5.1.25 | ENSB:kg8eLyWscebe3rJ | -
rxn00552_c0: D-glucosamine-6-phosphate aminohydrolase (ketol isomerizing) | H2O + D-Glucosamine phosphate => NH3 + D-fructose-6-phosphate | cytosol | 3.5.99.6 | ENSB:jUDnNMI4J3FM3CW | -
rxn01485_c0: D-Glucosamine 1-phosphate 1,6-phosphomutase | D-Glucosamine1-phosphate <=> D-Glucosamine phosphate | cytosol | 5.4.2.10 | ENSB:WVNinjt4ewx5PAw | -
rxn01506_c0: N-Acetyl-D-glucosamine 6-phosphate 2-epimerase | N-Acetyl-D-glucosamine 6-phosphate <=> N-Acetylmannosamine 6-phosphate | cytosol | 5.1.3.9 | ENSB:54SWV5ULuQW7Jnt | -
rxn02285_c0: UDP-N-acetylmuramate:NADP+ oxidoreductase | NADP + UDP-MurNAc <=> NADPH + H+ + UDP-N-acetylglucosamine enolpyruvate | cytosol | 1.1.1.158, 1.3.1.98 | ENSB:fNYCXQaUGSVnVTZ | -
rxn03638_c0: Acetyl-CoA:D-glucosamine-1-phosphate N-acetyltransferase | Acetyl-CoA + D-Glucosamine1-phosphate => CoA + H+ + N-Acetyl-D-glucosamine1-phosphate | cytosol | 2.3.1.157 | ENSB:6Vzsf6Vr4CEc8MR and ENSB:6Vzsf6Vr4CEc8MR | -
rxn00293_c0: UTP:N-acetyl-alpha-D-glucosamine-1-phosphate uridylyltransferase | UTP + N-Acetyl-D-glucosamine1-phosphate => PPi + UDP-N-acetylglucosamine | cytosol | 2.7.7.23 | ENSB:6Vzsf6Vr4CEc8MR and ENSB:6Vzsf6Vr4CEc8MR | -
rxn00292_c0: UDP-N-acetyl-D-glucosamine 2-epimerase | H2O + UDP-N-acetylglucosamine => UDP + N-Acetyl-D-mannosamine | cytosol | 3.2.1.183, 5.1.3.14 | ENSB:5dbwAY00U82ov7h | -
rxn00297_c0: UDP-N-acetyl-D-glucosamine 2-epimerase | UDP-N-acetylglucosamine <=> UDP-N-acetyl-D-mannosamine | cytosol | 5.1.3.14 | ENSB:5dbwAY00U82ov7h | -
rxn00461_c0: Phosphoenolpyruvate:UDP-N-acetyl-D-glucosamine 1-carboxyvinyl-transferase | UDP-N-acetylglucosamine + Phosphoenolpyruvate => Phosphate + UDP-N-acetylglucosamine enolpyruvate | cytosol | 2.5.1.7 | ENSB:kGQGSHtx6EAfDIJ | -